Exchange and demand reactions in an organism or community that the file does not name
Subsystem of GCF_964063355.1_Latilactobacillus_curvatus_CIRM-BIA2781_protein_gapfilled_noO2_appliedMedium (Shinzen31/content), a genome-scale metabolic model of an organism or community that the file does not name. It holds 77 reactions.

Boundary reactions, extracellular space, both ways: Ca2+; Zn2+; Putrescine; Mg; BIOT; Heme; Calomide; Riboflavin; Mn2+; D-Alanine; fe3; Thiamin; Cl-; Ubiquinone-8; BET; K+; Cu2+; Spermidine; H2S2O3; Enterobactin; Fe-enterochlin; H+; Sucrose; Glycerol; LACT; O2; L-methionine R-oxide; Sorbitol; D-Mannose; Co2+; crotonobetaine; Galactose; GLUM; ARSENOBETAINE; L-Methionine S-oxide; Arsenite; CELB; Cd2+; XAN; L-Methionine; N-Acetyl-D-glucosamine; D-Glucose; Allantoin; D-Methionine; Choline; Citrate; Pb; Uracil; L-Glutamine; L-Malate; Hg2+; Gly-Cys; Na+; Carnitine; L-Arginine; Ornithine; Butyro-betaine; Salicin; Cytosine; L-Aspartate; D-Ribose; L-Lysine; Phosphate; L-Glutamate; D-Fructose; Maltose; Dulcose; Methanol; Choline sulfate; CO2; D-Mannitol; TRHL; H2O; Ursin.
Boundary reactions, extracellular space, leaves the system: Cobinamide; hexacosanoate.
Boundary reactions, cytosol, leaves the system: Biomass.